A KEGG organism pathway
Organism: Bacillus mycoides ATCC 6462 (Prokaryotes > Bacteria > Bacilli > Bacillus)
The steps and any description are KEGG's general ones. This genome's genes are matched to them by orthology.

Reactions
L-Glutamate => L-Glutamyl 5-phosphate. ATP + L-Glutamate <=> ADP + L-Glutamyl 5-phosphate (R00239, EC 2.7.2.11). Catalysed by glutamate 5-kinase: proB (BG05_3032).
L-Glutamyl 5-phosphate => L-Glutamate 5-semialdehyde. L-Glutamate 5-semialdehyde + Orthophosphate + NADP+ <=> L-Glutamyl 5-phosphate + NADPH + H+ (R03313, EC 1.2.1.41). Catalysed by glutamate-5-semialdehyde dehydrogenase: proA (BG05_3033).

The pathway described above: Carbapenem biosynthesis - Bacillus mycoides ATCC 6462
KEGG pathway bmyo00332
Class: Metabolism > Biosynthesis of other secondary metabolites
